m9-EX_T4hcinnm_e:4.04Context_Model (extrevaro/e-merlin): Tryptophan metabolism
Organism: Pseudomonas putida KT2440
3 reactions and 4 genes.
The model file names no subsystems; reactions are grouped by the subsystem or pathway that their identifiers have in BiGG, VMH, KEGG or MetaCyc, so a group may be only a fragment of its pathway.

- H+ + L-Tryptophan → CO2 + Tryptamine cytosol in the cytosol. L-Tryptophan decarboxy-lyase (EC 4.1.1.28), encoded by PP_2552.
- H2O + O2 + Tryptamine cytosol → Hydrogen peroxide + Indole 3 acetaldehyde C10H9NO + Ammonium in the cytosol. Tryptamine:oxygen oxidoreductase(deaminating)(flavin-containing) (EC 1.4.3.21, 1.4.3.22, 1.4.3.4), encoded by PP_4983.
- H2O + Indole 3 acetaldehyde C10H9NO + NAD+ → 2 H+ + Indole 3 acetate C10H8NO2 + NADH in the cytosol. Aldehyde dehydrogenase (indole-3-acetaldehyde, NAD) (EC 1.2.1.3), encoded by PP_0545 or PP_2694.